Ribosome - Bacillus sp. 1s-1
KEGG pathway bacj03010
Organism: Bacillus sp. 1s-1 (Prokaryotes > Bacteria > Bacilli > Bacillus)
Derived from the reference map by orthology, which does not show that the pathway is active here.
Only part of this genome's gene assignments is listed here.
Class: Genetic Information Processing > Translation

## Genes
  rplK (CJO35_00680): large subunit ribosomal protein L11 [K02867]
  CJO35_00780: 50S ribosomal protein L16 [K02878]
  rplU (CJO35_14570): large subunit ribosomal protein L21 [K02888]
  rplV (CJO35_00770): large subunit ribosomal protein L22 [K02890]
  rpmG (CJO35_00665): large subunit ribosomal protein L33 [K02913]
  rpmG (CJO35_12710): large subunit ribosomal protein L33 [K02913]
  rpmG (CJO35_13270): large subunit ribosomal protein L33 [K02913]
  CJO35_00870: 50S ribosomal protein L36 [K02919]
  rpsR (CJO35_21555): small subunit ribosomal protein S18 [K02963]
  rpsB (CJO35_09220): small subunit ribosomal protein S2 [K02967]
  rpsH (CJO35_00815): small subunit ribosomal protein S8 [K02994]
